TETRAHYDROBIOPTERIN METABOLISM in Bifidobacterium dentium ATCC 27678
Subsystem of Bifidobacterium dentium ATCC 27678 (cgj-tang/MAMBO_MCMC_run), a genome-scale metabolic model of Bifidobacterium dentium ATCC 27678. It holds 3 reactions and 1 gene.
The model file names no subsystems; reactions are grouped by the subsystem or pathway that their identifiers have in BiGG, VMH, KEGG or MetaCyc, so a group may be only a fragment of its pathway.

1. GTP 7,8-8,9-dihydrolase Folate biosynthesis EC:3.5.4.16
   GTP + H2O → Formamidopyrimidine nucleoside triphosphate  (cytosol)
   Genes: 6666666.58910.peg.192 [g263]

2. 2-Amino-4-hydroxy-6-(erythro-1,2,3-trihydroxypropyl) dihydropteridine triphosphate 7,8-8,9-dihydrolase Folate biosynthesis EC:3.5.4.16
   7,8-dihydroneopterin 3'-triphosphate(4-) + H2O → 2,5-Diamino-6-(5-triphosphoryl-3,4-trihydroxy-2-oxopentyl)- amino-4-oxopyrimidine  (cytosol)
   Genes: 6666666.58910.peg.192 [g263]

3. GTP 7,8-8,9-dihydrolase Folate biosynthesis EC:3.5.4.16
   2,5-Diaminopyrimidine nucleoside triphosphate → 2,5-Diamino-6-(5-triphosphoryl-3,4-trihydroxy-2-oxopentyl)- amino-4-oxopyrimidine  (cytosol)
   Genes: 6666666.58910.peg.192 [g263]